2420313.3 (emmamglass/PATHGENN): Tryptophan metabolism
Organism: Enterococcus sp. FDAARGOS_553
7 reactions and 10 genes.
The model file names no subsystems; reactions are grouped by the subsystem or pathway that their identifiers have in BiGG, VMH, KEGG or MetaCyc, so a group may be only a fragment of its pathway.
Identifiers like lrs:PX52LOC_03170 are KEGG genes, often of other species, which seem to stand in for this genome's matching genes.

- N-Formylkynurenine + H2O ⇌ Formate + L-Kynurenine + H+ in the cytosol. Arylformamidase (EC 3.5.1.9), encoded by lrs:PX52LOC_03170.
- 5-Hydroxy-N-formylkynurenine + H2O ⇌ 5-Hydroxykynurenine + Formate + H+ in the cytosol. Aryl-formylamine amidohydrolase (EC 3.5.1.9), encoded by lrs:PX52LOC_03170.
- Formylanthranilate + H2O ⇌ Anthranilate + Formate + H+ in the cytosol. N-Formylanthranilate amidohydrolase (EC 3.5.1.9), encoded by lrs:PX52LOC_03170.
- Indole-3-acetamide + H2O → Indoleacetate + NH3 in the cytosol. Indole Acetamide Hydrolase (EC 3.5.1.4), encoded by fbt:D770_25305 or pnp:IJ22_32460 or vei:Veis_0353 or lagg:B0E33_10030 or ecas:ECBG_02729.
- 2 3-Hydroxyanthranilate + 4 O2 → 2 O2- + Cinnavalininate + 2 H2O2 + 2 H+ in the cytosol. Hydorogen-peroxide:hydrogen-peroxide oxidoreductase (EC 1.11.1.21, 1.11.1.6), encoded by rsa:RSal33209_0845.
- Serotonin + Acetyl-CoA → N-Acetylserotonin + CoA + H+ in the cytosol. Acetyl-CoA:aralkylamine N-acetyltransferase (EC 2.3.1.87), encoded by daf:Desaf_0496 or ssur:ATE40_014685.
- o-Aminomuconate + H2O → NH3 + 4-Oxalocrotonate in the cytosol. 2-Aminomuconate Aminohydrolase (EC 3.5.99.5), encoded by cov:EKO29_05095.